One subsystem of ArabidopsisCoreModel (emilpaulitz/PCM), a genome-scale metabolic model of Arabidopsis thaliana: 22 reactions and 14 genes.

- NAD+ + Isocitrate -> pmet_iCitDHNAD in the mitochondrion. iCit dehydrogenase (arm), encoded by (IDH1 and IDH-V) or (IDH2 and IDH-V) or (IDH-III and IDH-V) or (IDH1 and IDH-VI) or (IDH2 and IDH-VI) or (IDH-III and IDH-VI).
- pmet_iCitDHNAD [mitochondrion] + 2.4155e-06 prot_Q8LFC0 [cytosol] + 2.4155e-06 prot_Q945K7 [cytosol] -> CO2 [mitochondrion] + NADH [mitochondrion] + 2-Oxoglutarate [mitochondrion]. iCit dehydrogenase (No1), encoded by IDH1 and IDH-V.
- H+ + Lipoamide + 2-Oxoglutarate -> pmet_KGDH in the mitochondrion. KG dehydrogenase (arm), encoded by AT5G65750 or AT3G55410.
- pmet_KGDH [mitochondrion] + 0.00020281 prot_A0A5S9YI34 [cytosol] + 0.00020281 prot_Q9FLH2 [cytosol] -> CO2 [mitochondrion] + Succinyldihydrolipoamide [mitochondrion]. KG dehydrogenase (No1), encoded by AT5G65750.
- CoA + Succinyldihydrolipoamide -> pmet_DHLST in the mitochondrion. DHL succinyltransferase (arm), encoded by AT5G55070 or AT4G26910.
- pmet_DHLST [mitochondrion] + 5.3112e-05 prot_Q9FLQ4 [cytosol] -> Dihydrolipoamide [mitochondrion] + Succinyl-CoA [mitochondrion]. DHL succinyltransferase (No1), encoded by AT5G55070.
- Succinyl-CoA + ADP + Orthophosphate -> pmet_SCACoAL in the mitochondrion. SCA-CoA ligase (arm), encoded by (AT5G08300 and AT2G20420) or (AT5G23250 and AT2G20420).
- pmet_SCACoAL [mitochondrion] + 1.382e-06 prot_O82662 [cytosol] + 1.382e-06 prot_P68209 [cytosol] -> CoA [mitochondrion] + Succinate [mitochondrion] + ATP [mitochondrion]. SCA-CoA ligase (No1), encoded by AT5G08300 and AT2G20420.
- pmet_SCACoAL [mitochondrion] + 1.382e-06 prot_O82662 [cytosol] + 1.382e-06 prot_Q8LAD2 [cytosol] -> CoA [mitochondrion] + Succinate [mitochondrion] + ATP [mitochondrion]. SCA-CoA ligase (No2), encoded by AT5G23250 and AT2G20420.
- pmet_DHLST [mitochondrion] + 5.3112e-05 prot_Q8H107 [cytosol] -> Dihydrolipoamide [mitochondrion] + Succinyl-CoA [mitochondrion]. DHL succinyltransferase (No2), encoded by AT4G26910.
- pmet_KGDH [mitochondrion] + 0.00020281 prot_A0A384KLZ3 [cytosol] + 0.00020281 prot_F4IWV2 [cytosol] -> CO2 [mitochondrion] + Succinyldihydrolipoamide [mitochondrion]. KG dehydrogenase (No2), encoded by AT3G55410.
- pmet_iCitDHNAD [mitochondrion] + 2.4155e-06 prot_Q945K7 [cytosol] + 2.4155e-06 prot_P93032 [cytosol] -> CO2 [mitochondrion] + NADH [mitochondrion] + 2-Oxoglutarate [mitochondrion]. iCit dehydrogenase (No2), encoded by IDH2 and IDH-V.
- pmet_iCitDHNAD [mitochondrion] + 2.4155e-06 prot_Q945K7 [cytosol] + 2.4155e-06 prot_O81796 [cytosol] -> CO2 [mitochondrion] + NADH [mitochondrion] + 2-Oxoglutarate [mitochondrion]. iCit dehydrogenase (No3), encoded by IDH-III and IDH-V.
- pmet_iCitDHNAD [mitochondrion] + 2.4155e-06 prot_Q8LFC0 [cytosol] + 2.4155e-06 prot_Q8LG77 [cytosol] -> CO2 [mitochondrion] + NADH [mitochondrion] + 2-Oxoglutarate [mitochondrion]. iCit dehydrogenase (No4), encoded by IDH1 and IDH-VI.
- pmet_iCitDHNAD [mitochondrion] + 2.4155e-06 prot_P93032 [cytosol] + 2.4155e-06 prot_Q8LG77 [cytosol] -> CO2 [mitochondrion] + NADH [mitochondrion] + 2-Oxoglutarate [mitochondrion]. iCit dehydrogenase (No5), encoded by IDH2 and IDH-VI.
- pmet_iCitDHNAD [mitochondrion] + 2.4155e-06 prot_O81796 [cytosol] + 2.4155e-06 prot_Q8LG77 [cytosol] -> CO2 [mitochondrion] + NADH [mitochondrion] + 2-Oxoglutarate [mitochondrion]. iCit dehydrogenase (No6), encoded by IDH-III and IDH-VI.
- H2O + Fumarate -> pmet_FumHA in the mitochondrion. Fum hydratase (arm), encoded by FUM1 or FUM2.
- pmet_FumHA [mitochondrion] + 1.3603e-06 prot_P93033 [cytosol] -> Malate [mitochondrion]. Fum hydratase (No1), encoded by FUM1.
- Malate -> pmet_FumHA_m_REV in the mitochondrion. Fum hydratase (reversible) (arm), encoded by FUM1 or FUM2.
- 5.144e-07 prot_P93033 [cytosol] + pmet_FumHA_m_REV [mitochondrion] -> H2O [mitochondrion] + Fumarate [mitochondrion]. Fum hydratase (reversible) (No1), encoded by FUM1.
- 5.144e-07 prot_Q9FI53 [cytosol] + pmet_FumHA_m_REV [mitochondrion] -> H2O [mitochondrion] + Fumarate [mitochondrion]. Fum hydratase (reversible) (No2), encoded by FUM2.
- pmet_FumHA [mitochondrion] + 1.3603e-06 prot_Q9FI53 [cytosol] -> Malate [mitochondrion]. Fum hydratase (No2), encoded by FUM2.

Subsystem: tricarboxylic acid cycle